Pathway: Metabolic pathways - Pseudomonas moorei (part 2 of 10)
KEGG pathway pmor01100
Organism: Pseudomonas moorei (Prokaryotes > Bacteria > other Gammaproteobacteria > Pseudomonas)
Derived from the reference map by orthology, which does not show that the pathway is active here.

[De novo purine biosynthesis, PRPP + glutamine => IMP (module M00048, complete in this genome)]
7. 5-Carboxyamino-1-(5-phospho-D-ribosyl)imidazole <=> 1-(5-Phospho-D-ribosyl)-5-amino-4-imidazolecarboxylate (R07405, EC 5.4.99.18). Catalysed by 5-(carboxyamino)imidazole ribonucleotide mutase: purE (PMm318_A11170).
8. 1-(5-Phospho-D-ribosyl)-5-amino-4-imidazolecarboxylate <=> 1-(5'-Phosphoribosyl)-5-amino-4-(N-succinocarboxamide)-imidazole. ATP + 1-(5-Phospho-D-ribosyl)-5-amino-4-imidazolecarboxylate + L-Aspartate <=> ADP + Orthophosphate + 1-(5'-Phosphoribosyl)-5-amino-4-(N-succinocarboxamide)-imidazole (R04591, EC 6.3.2.6). Catalysed by phosphoribosylaminoimidazole-succinocarboxamide synthase: PMm318_A25500.
9. 1-(5'-Phosphoribosyl)-5-amino-4-(N-succinocarboxamide)-imidazole <=> 1-(5'-Phosphoribosyl)-5-amino-4-imidazolecarboxamide. 1-(5'-Phosphoribosyl)-5-amino-4-(N-succinocarboxamide)-imidazole <=> Fumarate + 1-(5'-Phosphoribosyl)-5-amino-4-imidazolecarboxamide (R04559, EC 4.3.2.2). Catalysed by adenylosuccinate lyase: purB (PMm318_A51350).
10. 1-(5'-Phosphoribosyl)-5-amino-4-imidazolecarboxamide <=> 1-(5'-Phosphoribosyl)-5-formamido-4-imidazolecarboxamide. 10-Formyltetrahydrofolate + 1-(5'-Phosphoribosyl)-5-amino-4-imidazolecarboxamide <=> Tetrahydrofolate + 1-(5'-Phosphoribosyl)-5-formamido-4-imidazolecarboxamide (R04560, EC 2.1.2.3). Catalysed by phosphoribosylaminoimidazolecarboxamide formyltransferase / IMP cyclohydrolase: purH (PMm318_A17890).
11. 1-(5'-Phosphoribosyl)-5-formamido-4-imidazolecarboxamide <=> IMP. IMP + H2O <=> 1-(5'-Phosphoribosyl)-5-formamido-4-imidazolecarboxamide (R01127, EC 3.5.4.10). Catalysed by phosphoribosylaminoimidazolecarboxamide formyltransferase / IMP cyclohydrolase: purH.

[Pentose phosphate pathway (Pentose phosphate cycle) (module M00004, complete in this genome)]
1. beta-D-Glucose 6-phosphate <=> D-Glucono-1,5-lactone 6-phosphate. beta-D-Glucose 6-phosphate + NADP+ <=> D-Glucono-1,5-lactone 6-phosphate + NADPH + H+ (R02736, EC 1.1.1.363, 1.1.1.49). Catalysed by glucose-6-phosphate 1-dehydrogenase: zwf_1 (PMm318_A44870), zwf_2 (PMm318_A60300). Alternatively: beta-D-Glucose 6-phosphate + NAD+ <=> D-Glucono-1,5-lactone 6-phosphate + NADH + H+ (R10907, EC 1.1.1.363). Catalysed by glucose-6-phosphate 1-dehydrogenase: zwf_1, zwf_2.
2. D-Glucono-1,5-lactone 6-phosphate <=> 6-Phospho-D-gluconate. D-Glucono-1,5-lactone 6-phosphate + H2O <=> 6-Phospho-D-gluconate (R02035, EC 3.1.1.31). Catalysed by 6-phosphogluconolactonase: pgl (PMm318_A60290); 6-phosphogluconolactonase: PMm318_A45900.
3. 6-Phospho-D-gluconate <=> D-Ribulose 5-phosphate. 6-Phospho-D-gluconate + NADP+ <=> D-Ribulose 5-phosphate + CO2 + NADPH + H+ (R01528, EC 1.1.1.44). Catalysed by 6-phosphogluconate dehydrogenase: gnd (PMm318_A44880). Alternatively: 6-Phospho-D-gluconate + NAD+ <=> D-Ribulose 5-phosphate + CO2 + NADH + H+ (R10221, EC 1.1.1.343). Catalysed by 6-phosphogluconate dehydrogenase: gnd.
4. D-Ribulose 5-phosphate <=> D-Xylulose 5-phosphate (R01529, EC 5.1.3.1). Catalysed by ribulose-phosphate 3-epimerase: rpe (PMm318_A06610).
5. From the product of step 3: D-Ribulose 5-phosphate <=> D-Ribose 5-phosphate. D-Ribose 5-phosphate <=> D-Ribulose 5-phosphate (R01056, EC 5.3.1.6). Catalysed by ribose 5-phosphate isomerase A: rpiA (PMm318_A09220).
6. D-Ribose 5-phosphate + D-Xylulose 5-phosphate <=> Sedoheptulose 7-phosphate + D-Glyceraldehyde 3-phosphate. Sedoheptulose 7-phosphate + D-Glyceraldehyde 3-phosphate <=> D-Ribose 5-phosphate + D-Xylulose 5-phosphate (R01641, EC 2.2.1.1). Catalysed by transketolase: tkt (PMm318_A08080).
7. Sedoheptulose 7-phosphate + D-Glyceraldehyde 3-phosphate <=> D-Erythrose 4-phosphate + D-Fructose 6-phosphate (R08575, EC 2.2.1.2). Catalysed by transaldolase: tal (PMm318_A30350).
8. D-Erythrose 4-phosphate + D-Xylulose 5-phosphate <=> D-Fructose 6-phosphate + D-Glyceraldehyde 3-phosphate. D-Fructose 6-phosphate + D-Glyceraldehyde 3-phosphate <=> D-Erythrose 4-phosphate + D-Xylulose 5-phosphate (R01067, EC 2.2.1.1). Catalysed by transketolase: tkt.
9. D-Fructose 6-phosphate <=> alpha-D-Glucose 6-phosphate. alpha-D-Glucose 6-phosphate <=> D-Fructose 6-phosphate (R13199, EC 5.3.1.9). Catalysed by glucose-6-phosphate isomerase: pgi (PMm318_A03620).
10. alpha-D-Glucose 6-phosphate <=> beta-D-Glucose 6-phosphate (R02739, EC 5.1.3.15, 5.3.1.9). Catalysed by glucose-6-phosphate 1-epimerase: PMm318_A11130; glucose-6-phosphate isomerase: pgi.

[Valine/isoleucine biosynthesis, pyruvate => valine / 2-oxobutanoate => isoleucine (module M00019, complete in this genome)]
1. Pyruvate <=> (S)-2-Acetolactate. (S)-2-Acetolactate + CO2 <=> 2 Pyruvate (R00226, EC 2.2.1.6). Catalysed by acetolactate synthase I/II/III large subunit: PMm318_A00660, PMm318_A03410, PMm318_A21340; acetolactate synthase I/III small subunit: ilvN (PMm318_A03400).
2. (S)-2-Acetolactate <=> 3-Hydroxy-3-methyl-2-oxobutanoic acid (R05071, EC 1.1.1.86). Catalysed by ketol-acid reductoisomerase: ilvC (PMm318_A03390).
3. 3-Hydroxy-3-methyl-2-oxobutanoic acid => (R)-2,3-Dihydroxy-3-methylbutanoate. (R)-2,3-Dihydroxy-3-methylbutanoate + NADP+ <=> 3-Hydroxy-3-methyl-2-oxobutanoic acid + NADPH + H+ (R04440, EC 1.1.1.86). Catalysed by ketol-acid reductoisomerase: ilvC.
  Alternative to steps 2-3: (S)-2-Acetolactate => (R)-2,3-Dihydroxy-3-methylbutanoate. (R)-2,3-Dihydroxy-3-methylbutanoate + NADP+ <=> (S)-2-Acetolactate + NADPH + H+ (R04439, EC 1.1.1.86). Catalysed by ketol-acid reductoisomerase: ilvC.
4. (R)-2,3-Dihydroxy-3-methylbutanoate <=> 3-Methyl-2-oxobutanoic acid. (R)-2,3-Dihydroxy-3-methylbutanoate <=> 3-Methyl-2-oxobutanoic acid + H2O (R04441, EC 4.2.1.9). Catalysed by dihydroxy-acid dehydratase: ilvD_1 (PMm318_A08980), ilvD_2 (PMm318_A33460).
5. 3-Methyl-2-oxobutanoic acid <=> L-Valine. L-Valine + 2-Oxoglutarate <=> 3-Methyl-2-oxobutanoic acid + L-Glutamate (R01214, EC 2.6.1.42). Catalysed by branched-chain amino acid aminotransferase: PMm318_A21230, PMm318_A47060.
6. New starting compound: 2-Oxobutanoate <=> (S)-2-Aceto-2-hydroxybutanoate. Pyruvate + 2-Oxobutanoate <=> (S)-2-Aceto-2-hydroxybutanoate + CO2 (R08648, EC 2.2.1.6). Catalysed by acetolactate synthase I/II/III large subunit: PMm318_A00660, PMm318_A03410, PMm318_A21340; acetolactate synthase I/III small subunit: ilvN.
7. (S)-2-Aceto-2-hydroxybutanoate <=> (R)-3-Hydroxy-3-methyl-2-oxopentanoate (R05069, EC 1.1.1.86). Catalysed by ketol-acid reductoisomerase: ilvC.
8. (R)-3-Hydroxy-3-methyl-2-oxopentanoate => (R)-2,3-Dihydroxy-3-methylpentanoate. (R)-2,3-Dihydroxy-3-methylpentanoate + NADP+ <=> (R)-3-Hydroxy-3-methyl-2-oxopentanoate + NADPH + H+ (R05068, EC 1.1.1.86). Catalysed by ketol-acid reductoisomerase: ilvC.
9. (R)-2,3-Dihydroxy-3-methylpentanoate <=> (S)-3-Methyl-2-oxopentanoic acid. (R)-2,3-Dihydroxy-3-methylpentanoate <=> (S)-3-Methyl-2-oxopentanoic acid + H2O (R05070, EC 4.2.1.9). Catalysed by dihydroxy-acid dehydratase: ilvD_1, ilvD_2.
10. (S)-3-Methyl-2-oxopentanoic acid <=> L-Isoleucine. L-Isoleucine + 2-Oxoglutarate <=> (S)-3-Methyl-2-oxopentanoic acid + L-Glutamate (R02199, EC 2.6.1.42). Catalysed by branched-chain amino acid aminotransferase: PMm318_A21230, PMm318_A47060.

[Heme biosynthesis, plants and bacteria, glutamate => heme (module M00121, complete in this genome)]
1. L-Glutamate <=> L-Glutamyl-tRNA(Glu). tRNA(Glu) + L-Glutamate + ATP <=> L-Glutamyl-tRNA(Glu) + Diphosphate + AMP (R05578, EC 6.1.1.17). Catalysed by glutamyl-tRNA synthetase: gltX (PMm318_A30560).
2. L-Glutamyl-tRNA(Glu) <=> (S)-4-Amino-5-oxopentanoate. L-Glutamyl-tRNA(Glu) + NADPH + H+ <=> (S)-4-Amino-5-oxopentanoate + tRNA(Glu) + NADP+ (R04109, EC 1.2.1.70). Catalysed by glutamyl-tRNA reductase: hemA (PMm318_A02900).
3. (S)-4-Amino-5-oxopentanoate <=> 5-Aminolevulinate. 5-Aminolevulinate <=> (S)-4-Amino-5-oxopentanoate (R02272, EC 5.4.3.8). Catalysed by glutamate-1-semialdehyde 2,1-aminomutase: hemL (PMm318_A04980).
4. 5-Aminolevulinate <=> Porphobilinogen. 2 5-Aminolevulinate <=> Porphobilinogen + 2 H2O (R00036, EC 4.2.1.24). Catalysed by porphobilinogen synthase: hemB_1 (PMm318_A10020), hemB_2 (PMm318_A53400).
5. Porphobilinogen <=> Hydroxymethylbilane. 4 Porphobilinogen + H2O <=> Hydroxymethylbilane + 4 Ammonia (R00084, EC 2.5.1.61). Catalysed by hydroxymethylbilane synthase: hemC (PMm318_A10190).
6. Hydroxymethylbilane <=> Uroporphyrinogen III. Hydroxymethylbilane <=> Uroporphyrinogen III + H2O (R03165, EC 4.2.1.75). Catalysed by uroporphyrinogen-III synthase: PMm318_A10180.
7. Uroporphyrinogen III <=> Coproporphyrinogen III. Uroporphyrinogen III <=> Coproporphyrinogen III + 4 CO2 (R03197, EC 4.1.1.37). Catalysed by uroporphyrinogen decarboxylase: hemE (PMm318_A15680).
8. Coproporphyrinogen III <=> Protoporphyrinogen IX. Coproporphyrinogen III + Oxygen <=> Protoporphyrinogen IX + 2 CO2 + 2 H2O (R03220, EC 1.3.3.3). Catalysed by coproporphyrinogen III oxidase: hemF (PMm318_A12180). Alternatively: Coproporphyrinogen III + 2 S-Adenosyl-L-methionine <=> Protoporphyrinogen IX + 2 CO2 + 2 L-Methionine + 2 5'-Deoxyadenosine (R06895, EC 1.3.98.3). Catalysed by oxygen-independent coproporphyrinogen III oxidase: hemN (PMm318_A54180).
9. Protoporphyrinogen IX <=> Protoporphyrin. Protoporphyrinogen IX + 3 Acceptor <=> Protoporphyrin + 3 Reduced acceptor (R12605, EC 1.3.99.-). Catalysed by protoporphyrinogen IX oxidase: hemJ (PMm318_A06460).
10. Protoporphyrin <=> Heme. Protoporphyrin + Fe2+ <=> Heme + 2 H+ (R00310, EC 4.98.1.1). Catalysed by protoporphyrin/coproporphyrin ferrochelatase: hemH (PMm318_A02720).

[Histidine biosynthesis, PRPP => histidine (module M00026, complete in this genome)]
1. 5-Phospho-alpha-D-ribose 1-diphosphate <=> 1-(5-Phospho-D-ribosyl)-ATP. 1-(5-Phospho-D-ribosyl)-ATP + Diphosphate <=> ATP + 5-Phospho-alpha-D-ribose 1-diphosphate (R01071, EC 2.4.2.17). Catalysed by ATP phosphoribosyltransferase: hisG (PMm318_A20430); ATP phosphoribosyltransferase regulatory subunit: PMm318_A16970.
2. 1-(5-Phospho-D-ribosyl)-ATP <=> Phosphoribosyl-AMP. 1-(5-Phospho-D-ribosyl)-ATP + H2O <=> Phosphoribosyl-AMP + Diphosphate (R04035, EC 3.6.1.31). Catalysed by phosphoribosyl-ATP pyrophosphohydrolase: PMm318_A15360.
3. Phosphoribosyl-AMP <=> 5-(5-Phospho-D-ribosylaminoformimino)-1-(5-phosphoribosyl)-imidazole-4-carboxamide. Phosphoribosyl-AMP + H2O <=> 5-(5-Phospho-D-ribosylaminoformimino)-1-(5-phosphoribosyl)-imidazole-4-carboxamide (R04037, EC 3.5.4.19). Catalysed by phosphoribosyl-AMP cyclohydrolase: hisI (PMm318_A15370).
4. 5-(5-Phospho-D-ribosylaminoformimino)-1-(5-phosphoribosyl)-imidazole-4-carboxamide <=> N-(5'-Phospho-D-1'-ribulosylformimino)-5-amino-1-(5''-phospho-D-ribosyl)-4-imidazolecarboxamide (R04640, EC 5.3.1.16). Catalysed by phosphoribosylformimino-5-aminoimidazole carboxamide ribotide isomerase: hisA (PMm318_A14820).
5. N-(5'-Phospho-D-1'-ribulosylformimino)-5-amino-1-(5''-phospho-D-ribosyl)-4-imidazolecarboxamide <=> D-erythro-1-(Imidazol-4-yl)glycerol 3-phosphate. N-(5'-Phospho-D-1'-ribulosylformimino)-5-amino-1-(5''-phospho-D-ribosyl)-4-imidazolecarboxamide + L-Glutamine <=> D-erythro-1-(Imidazol-4-yl)glycerol 3-phosphate + 1-(5'-Phosphoribosyl)-5-amino-4-imidazolecarboxamide + L-Glutamate (R04558, EC 4.3.2.10). Catalysed by imidazole glycerol-phosphate synthase subunit HisF: hisF (PMm318_A14830); imidazole glycerol-phosphate synthase subunit HisH: hisH (PMm318_A14800).
6. D-erythro-1-(Imidazol-4-yl)glycerol 3-phosphate <=> 3-(Imidazol-4-yl)-2-oxopropyl phosphate. D-erythro-1-(Imidazol-4-yl)glycerol 3-phosphate <=> 3-(Imidazol-4-yl)-2-oxopropyl phosphate + H2O (R03457, EC 4.2.1.19). Catalysed by imidazoleglycerol-phosphate dehydratase: hisB (PMm318_A14790).
7. 3-(Imidazol-4-yl)-2-oxopropyl phosphate <=> L-Histidinol phosphate. L-Histidinol phosphate + 2-Oxoglutarate <=> 3-(Imidazol-4-yl)-2-oxopropyl phosphate + L-Glutamate (R03243, EC 2.6.1.9). Catalysed by histidinol-phosphate aminotransferase: hisC_1 (PMm318_A20450), hisC_2 (PMm318_A27740), PMm318_A39250.
8. L-Histidinol phosphate <=> L-Histidinol. L-Histidinol phosphate + H2O <=> L-Histidinol + Orthophosphate (R03013, EC 3.1.3.15). Catalysed by histidinol-phosphatase: PMm318_A09190, PMm318_A55560.
9. L-Histidinol <=> L-Histidinal. L-Histidinol + NAD+ <=> L-Histidinal + NADH + H+ (R03012, EC 1.1.1.23). Catalysed by histidinol dehydrogenase: hisD (PMm318_A20440).
10. L-Histidinal <=> L-Histidine. L-Histidinal + H2O + NAD+ <=> L-Histidine + NADH + H+ (R01163, EC 1.1.1.23). Catalysed by histidinol dehydrogenase: hisD.

[Methionine salvage pathway (module M00034, complete in this genome)]
1. L-Methionine <=> S-Adenosyl-L-methionine. Orthophosphate + Diphosphate + S-Adenosyl-L-methionine <=> ATP + L-Methionine + H2O (R00177, EC 2.5.1.6). Catalysed by S-adenosylmethionine synthetase: metK (PMm318_A08100).
2. S-Adenosyl-L-methionine <=> S-Adenosylmethioninamine. S-Adenosyl-L-methionine + H+ <=> S-Adenosylmethioninamine + CO2 (R00178, EC 4.1.1.50). Catalysed by S-adenosylmethionine decarboxylase: speD (PMm318_A06520).
3. S-Adenosylmethioninamine <=> 5'-Methylthioadenosine. S-Adenosylmethioninamine + Putrescine <=> 5'-Methylthioadenosine + Spermidine (R01920, EC 2.5.1.16). Catalysed by spermidine synthase: speE (PMm318_A55090).
4. 5'-Methylthioadenosine <=> 5-Methylthio-D-ribose. Reaction R01401. No gene is listed for this step.
5. 5-Methylthio-D-ribose <=> S-Methyl-5-thio-D-ribose 1-phosphate. Reaction R04143. No gene is listed for this step.
  Alternative to steps 4-5: 5'-Methylthioadenosine <=> S-Methyl-5-thio-D-ribose 1-phosphate. 5'-Methylthioadenosine + Orthophosphate <=> Adenine + S-Methyl-5-thio-D-ribose 1-phosphate (R01402, EC 2.4.2.28). Catalysed by purine-nucleoside/S-methyl-5'-thioadenosine phosphorylase / adenosine deaminase: pgeF (PMm318_A03820).
6. S-Methyl-5-thio-D-ribose 1-phosphate <=> S-Methyl-5-thio-D-ribulose 1-phosphate (R04420, EC 5.3.1.23). Catalysed by methylthioribose-1-phosphate isomerase: mtnA (PMm318_A27700).
7. S-Methyl-5-thio-D-ribulose 1-phosphate <=> 2,3-Diketo-5-methylthiopentyl-1-phosphate. S-Methyl-5-thio-D-ribulose 1-phosphate <=> 2,3-Diketo-5-methylthiopentyl-1-phosphate + H2O (R07392, EC 4.2.1.109). Catalysed by methylthioribulose-1-phosphate dehydratase: PMm318_A55170.
8. 2,3-Diketo-5-methylthiopentyl-1-phosphate <=> 2-Hydroxy-3-keto-5-methylthiopentenyl-1-phosphate. Reaction R07393. No gene is listed for this step.
9. 2-Hydroxy-3-keto-5-methylthiopentenyl-1-phosphate <=> 1,2-Dihydroxy-5-(methylthio)pent-1-en-3-one. 2-Hydroxy-3-keto-5-methylthiopentenyl-1-phosphate + H2O <=> 1,2-Dihydroxy-5-(methylthio)pent-1-en-3-one + Orthophosphate (R07394, EC 3.1.3.87). Catalysed by 2-hydroxy-3-keto-5-methylthiopentenyl-1-phosphate phosphatase: PMm318_A22540.
  Alternative to steps 8-9: 2,3-Diketo-5-methylthiopentyl-1-phosphate <=> 1,2-Dihydroxy-5-(methylthio)pent-1-en-3-one. 2,3-Diketo-5-methylthiopentyl-1-phosphate + H2O <=> 1,2-Dihydroxy-5-(methylthio)pent-1-en-3-one + Orthophosphate (R07395, EC 3.1.3.77). Catalysed by enolase-phosphatase E1: mtnC (PMm318_A55150).
10. 1,2-Dihydroxy-5-(methylthio)pent-1-en-3-one <=> 4-Methylthio-2-oxobutanoic acid. 1,2-Dihydroxy-5-(methylthio)pent-1-en-3-one + Oxygen <=> 4-Methylthio-2-oxobutanoic acid + Formate (R07364, EC 1.13.11.54). Catalysed by 1,2-dihydroxy-3-keto-5-methylthiopentene dioxygenase: PMm318_A55160.
11. 4-Methylthio-2-oxobutanoic acid <=> L-Methionine. 4-Methylthio-2-oxobutanoic acid + L-Glutamate <=> L-Methionine + 2-Oxoglutarate (R07396, EC 2.6.1.57). Catalysed by aromatic-amino-acid transaminase: PMm318_A30520.

[Lysine biosynthesis, succinyl-DAP pathway, aspartate => lysine (module M00016, complete in this genome)]
1. L-Aspartate <=> 4-Phospho-L-aspartate. ATP + L-Aspartate <=> ADP + 4-Phospho-L-aspartate (R00480, EC 2.7.2.4). Catalysed by aspartate kinase: PMm318_A59460.
2. 4-Phospho-L-aspartate <=> L-Aspartate 4-semialdehyde. L-Aspartate 4-semialdehyde + Orthophosphate + NADP+ <=> 4-Phospho-L-aspartate + NADPH + H+ (R02291, EC 1.2.1.11). Catalysed by aspartate-semialdehyde dehydrogenase: asd (PMm318_A30680).
3. L-Aspartate 4-semialdehyde <=> (2S,4S)-4-Hydroxy-2,3,4,5-tetrahydrodipicolinate. L-Aspartate 4-semialdehyde + Pyruvate <=> (2S,4S)-4-Hydroxy-2,3,4,5-tetrahydrodipicolinate + H2O (R10147, EC 4.3.3.7). Catalysed by 4-hydroxy-tetrahydrodipicolinate synthase: dapA_1 (PMm318_A25470), dapA_2 (PMm318_A33080), dapA_3 (PMm318_A34700).
4. (2S,4S)-4-Hydroxy-2,3,4,5-tetrahydrodipicolinate <=> 2,3,4,5-Tetrahydrodipicolinate. 2,3,4,5-Tetrahydrodipicolinate + NAD+ + H2O <=> (2S,4S)-4-Hydroxy-2,3,4,5-tetrahydrodipicolinate + NADH + H+ (R04198, EC 1.17.1.8). Catalysed by 4-hydroxy-tetrahydrodipicolinate reductase: dapB (PMm318_A19500). Alternatively: 2,3,4,5-Tetrahydrodipicolinate + NADP+ + H2O <=> (2S,4S)-4-Hydroxy-2,3,4,5-tetrahydrodipicolinate + NADPH + H+ (R04199, EC 1.17.1.8). Catalysed by 4-hydroxy-tetrahydrodipicolinate reductase: dapB.
5. 2,3,4,5-Tetrahydrodipicolinate <=> N-Succinyl-2-L-amino-6-oxoheptanedioate. Succinyl-CoA + 2,3,4,5-Tetrahydrodipicolinate + H2O <=> CoA + N-Succinyl-2-L-amino-6-oxoheptanedioate (R04365, EC 2.3.1.117). Catalysed by 2,3,4,5-tetrahydropyridine-2,6-dicarboxylate N-succinyltransferase: dapD (PMm318_A23210).
6. N-Succinyl-2-L-amino-6-oxoheptanedioate <=> N-Succinyl-LL-2,6-diaminoheptanedioate. N-Succinyl-LL-2,6-diaminoheptanedioate + 2-Oxoglutarate <=> N-Succinyl-2-L-amino-6-oxoheptanedioate + L-Glutamate (R04475, EC 2.6.1.17). Catalysed by acetylornithine/N-succinyldiaminopimelate aminotransferase: PMm318_A07060, PMm318_A21460; N-succinyldiaminopimelate aminotransferase: dapC (PMm318_A23250).
7. N-Succinyl-LL-2,6-diaminoheptanedioate <=> LL-2,6-Diaminoheptanedioate. N-Succinyl-LL-2,6-diaminoheptanedioate + H2O <=> Succinate + LL-2,6-Diaminoheptanedioate (R02734, EC 3.5.1.18). Catalysed by succinyl-diaminopimelate desuccinylase: dapE (PMm318_A23160).
8. LL-2,6-Diaminoheptanedioate <=> meso-2,6-Diaminoheptanedioate (R02735, EC 5.1.1.7). Catalysed by diaminopimelate epimerase: dapF (PMm318_A10310).
9. meso-2,6-Diaminoheptanedioate <=> L-Lysine. meso-2,6-Diaminoheptanedioate <=> L-Lysine + CO2 (R00451, EC 4.1.1.20). Catalysed by diaminopimelate decarboxylase: lysA (PMm318_A10300), PMm318_A38140.

[Methionine biosynthesis, aspartate => homoserine => methionine (module M00017, complete in this genome)]
1. L-Aspartate <=> 4-Phospho-L-aspartate. Reaction R00480 (PMm318_A59460), as in step 1 of module M00016.
2. 4-Phospho-L-aspartate <=> L-Aspartate 4-semialdehyde. Reaction R02291 (asd), as in step 2 of module M00016.
3. L-Aspartate 4-semialdehyde <=> L-Homoserine. L-Homoserine + NAD+ <=> L-Aspartate 4-semialdehyde + NADH + H+ (R01773, EC 1.1.1.3). Catalysed by homoserine dehydrogenase: PMm318_A01360, PMm318_A35970. Alternatively: L-Homoserine + NADP+ <=> L-Aspartate 4-semialdehyde + NADPH + H+ (R01775, EC 1.1.1.3). Catalysed by homoserine dehydrogenase: PMm318_A01360, PMm318_A35970.
4. L-Homoserine <=> O-Succinyl-L-homoserine. Succinyl-CoA + L-Homoserine <=> CoA + O-Succinyl-L-homoserine (R01777, EC 2.3.1.46). Catalysed by homoserine O-acetyltransferase/O-succinyltransferase: PMm318_A08660.
5. O-Succinyl-L-homoserine <=> L-Cystathionine. O-Succinyl-L-homoserine + L-Cysteine <=> L-Cystathionine + Succinate (R03260, EC 2.5.1.48). Catalysed by cystathionine gamma-synthase: megL (PMm318_A35920).
6. From the product of step 3: L-Homoserine <=> O-Phospho-L-homoserine. ATP + L-Homoserine <=> ADP + O-Phospho-L-homoserine (R01771, EC 2.7.1.39). Catalysed by phosphoserine / homoserine phosphotransferase: thrH (PMm318_A54840); homoserine kinase type II: PMm318_A12520.
7. O-Phospho-L-homoserine <=> L-Cystathionine. Reaction R13363. No gene is listed for this step.
8. L-Cystathionine <=> L-Homocysteine. L-Cystathionine + H2O <=> L-Homocysteine + Ammonia + Pyruvate (R01286, EC 4.4.1.13). Catalysed by cysteine-S-conjugate beta-lyase: PMm318_A43940.
9. L-Homocysteine <=> L-Methionine. 5-Methyltetrahydrofolate + L-Homocysteine <=> Tetrahydrofolate + L-Methionine (R00946, EC 2.1.1.13). Catalysed by 5-methyltetrahydrofolate--homocysteine methyltransferase: metH (PMm318_A38790). Alternatively: 5-Methyltetrahydropteroyltri-L-glutamate + L-Homocysteine <=> Tetrahydropteroyltri-L-glutamate + L-Methionine (R04405, EC 2.1.1.14). Catalysed by 5-methyltetrahydropteroyltriglutamate--homocysteine methyltransferase: metE (PMm318_A22460).

[Cobalamin biosynthesis, cobyrinate a,c-diamide => cobalamin (module M00122, complete in this genome)]
1. Cob(II)yrinate a,c diamide <=> Adenosyl cobyrinate a,c diamide. 2 ATP + 2 Cob(II)yrinate a,c diamide + [Reduced NADPH---hemoprotein reductase] <=> 2 Triphosphate + 2 Adenosyl cobyrinate a,c diamide + [Oxidized NADPH---hemoprotein reductase] (R12184, EC 2.5.1.17). Catalysed by cob(I)alamin adenosyltransferase: PMm318_A00310; cob(I)alamin adenosyltransferase: cobO (PMm318_A55930).
2. Adenosyl cobyrinate a,c diamide <=> Adenosyl cobyrinate hexaamide. Adenosyl cobyrinate a,c diamide + 4 L-Glutamine + 4 ATP + 4 H2O <=> Adenosyl cobyrinate hexaamide + 4 L-Glutamate + 4 Orthophosphate + 4 ADP (R05225, EC 6.3.5.10). Catalysed by adenosylcobyric acid synthase: PMm318_A55880.
3. Adenosyl cobyrinate hexaamide <=> Adenosyl cobinamide. ATP + Adenosyl cobyrinate hexaamide + (R)-1-Aminopropan-2-ol <=> ADP + Orthophosphate + Adenosyl cobinamide (R07302, EC 6.3.1.10). Catalysed by cobalamin biosynthesis protein CobC: cobD (PMm318_A55890); adenosylcobinamide-phosphate synthase: cbiB (PMm318_A55900).
4. Adenosyl cobinamide <=> Adenosyl cobinamide phosphate. Adenosyl cobinamide + ATP <=> Adenosyl cobinamide phosphate + ADP (R05221, EC 2.7.1.156). Catalysed by adenosylcobinamide kinase / adenosylcobinamide-phosphate guanylyltransferase: cobU (PMm318_A55870). Alternatively: Adenosyl cobinamide + GTP <=> Adenosyl cobinamide phosphate + GDP (R06558, EC 2.7.1.156). Catalysed by adenosylcobinamide kinase / adenosylcobinamide-phosphate guanylyltransferase: cobU.
  Alternative to steps 3-4: Adenosyl cobyrinate hexaamide <=> Adenosyl cobinamide phosphate. Adenosyl cobyrinate hexaamide + D-1-Aminopropan-2-ol O-phosphate + ATP <=> Adenosyl cobinamide phosphate + ADP + Orthophosphate (R06529, EC 6.3.1.10). Catalysed by cobalamin biosynthesis protein CobC: cobD; adenosylcobinamide-phosphate synthase: cbiB.
5. Adenosyl cobinamide phosphate <=> Adenosine-GDP-cobinamide. Adenosyl cobinamide phosphate + GTP <=> Adenosine-GDP-cobinamide + Diphosphate (R05222, EC 2.7.7.62). Catalysed by adenosylcobinamide kinase / adenosylcobinamide-phosphate guanylyltransferase: cobU.
6. New starting compound: Dimethylbenzimidazole <=> N1-(5-Phospho-alpha-D-ribosyl)-5,6-dimethylbenzimidazole. Nicotinate D-ribonucleotide + Dimethylbenzimidazole <=> Nicotinate + N1-(5-Phospho-alpha-D-ribosyl)-5,6-dimethylbenzimidazole + H+ (R04148, EC 2.4.2.21). Catalysed by nicotinate-nucleotide--dimethylbenzimidazole phosphoribosyltransferase: cobT (PMm318_A55860).
7. N1-(5-Phospho-alpha-D-ribosyl)-5,6-dimethylbenzimidazole <=> alpha-Ribazole. N1-(5-Phospho-alpha-D-ribosyl)-5,6-dimethylbenzimidazole + H2O <=> alpha-Ribazole + Orthophosphate (R04594, EC 3.1.3.73). Catalysed by alpha-ribazole phosphatase: PMm318_A55850.
8. Adenosine-GDP-cobinamide + alpha-Ribazole <=> Cobamide coenzyme. Cobamide coenzyme + GMP <=> Adenosine-GDP-cobinamide + alpha-Ribazole (R05223, EC 2.7.8.26). Catalysed by adenosylcobinamide-GDP ribazoletransferase: PMm318_A55840.

[Pimeloyl-ACP biosynthesis, BioC-BioH pathway, malonyl-ACP => pimeloyl-ACP (module M00572, complete in this genome)]
1. Malonyl-[acyl-carrier protein] <=> Malonyl-[acp] methyl ester. S-Adenosyl-L-methionine + Malonyl-[acyl-carrier protein] <=> S-Adenosyl-L-homocysteine + Malonyl-[acp] methyl ester (R09543, EC 2.1.1.197). Catalysed by malonyl-CoA O-methyltransferase: bioC (PMm318_A07160).
2. Malonyl-[acp] methyl ester <=> 3-Ketoglutaryl-[acp] methyl ester. Malonyl-[acp] methyl ester + Malonyl-[acyl-carrier protein] <=> 3-Ketoglutaryl-[acp] methyl ester + CO2 + Acyl-carrier protein (R10115, EC 2.3.1.179, 2.3.1.41). Catalysed by 3-oxoacyl-[acyl-carrier-protein] synthase I: PMm318_A15870, fabB; 3-oxoacyl-[acyl-carrier-protein] synthase II: PMm318_A15840, fabF_1, fabF_2.
3. 3-Ketoglutaryl-[acp] methyl ester <=> 3-Hydroxyglutaryl-[acp] methyl ester. 3-Ketoglutaryl-[acp] methyl ester + NADPH + H+ <=> 3-Hydroxyglutaryl-[acp] methyl ester + NADP+ (R10116, EC 1.1.1.100). Catalysed by 3-oxoacyl-[acyl-carrier protein] reductase: PMm318_A00990, fabG_1, PMm318_A18300, fabG_2, PMm318_A34370, PMm318_A35860, fabG_3, PMm318_A54890.
4. 3-Hydroxyglutaryl-[acp] methyl ester <=> Enoylglutaryl-[acp] methyl ester. 3-Hydroxyglutaryl-[acp] methyl ester <=> Enoylglutaryl-[acp] methyl ester + H2O (R10117, EC 4.2.1.59). Catalysed by 3-hydroxyacyl-[acyl-carrier-protein] dehydratase: fabZ.
5. Enoylglutaryl-[acp] methyl ester <=> Glutaryl-[acp] methyl ester. Enoylglutaryl-[acp] methyl ester + NADPH + H+ <=> Glutaryl-[acp] methyl ester + NADP+ (R10118, EC 1.3.1.10). Catalysed by enoyl-[acyl-carrier protein] reductase I: fabI.
6. Glutaryl-[acp] methyl ester <=> 3-Ketopimeloyl-[acp] methyl ester. Glutaryl-[acp] methyl ester + Malonyl-[acyl-carrier protein] <=> 3-Ketopimeloyl-[acp] methyl ester + CO2 + Acyl-carrier protein (R10119, EC 2.3.1.179, 2.3.1.41). Catalysed by 3-oxoacyl-[acyl-carrier-protein] synthase I: PMm318_A15870, fabB; 3-oxoacyl-[acyl-carrier-protein] synthase II: PMm318_A15840, fabF_1, fabF_2.
7. 3-Ketopimeloyl-[acp] methyl ester <=> 3-Hydroxypimeloyl-[acp] methyl ester. 3-Ketopimeloyl-[acp] methyl ester + NADPH + H+ <=> 3-Hydroxypimeloyl-[acp] methyl ester + NADP+ (R10120, EC 1.1.1.100). Catalysed by 3-oxoacyl-[acyl-carrier protein] reductase: PMm318_A00990, fabG_1, PMm318_A18300, fabG_2, PMm318_A34370, PMm318_A35860, fabG_3, PMm318_A54890.
8. 3-Hydroxypimeloyl-[acp] methyl ester <=> Enoylpimeloyl-[acp] methyl ester. 3-Hydroxypimeloyl-[acp] methyl ester <=> Enoylpimeloyl-[acp] methyl ester + H2O (R10121, EC 4.2.1.59). Catalysed by 3-hydroxyacyl-[acyl-carrier-protein] dehydratase: fabZ.
9. Enoylpimeloyl-[acp] methyl ester <=> Pimeloyl-[acyl-carrier protein] methyl ester. Enoylpimeloyl-[acp] methyl ester + NADPH + H+ <=> Pimeloyl-[acyl-carrier protein] methyl ester + NADP+ (R10122, EC 1.3.1.10). Catalysed by enoyl-[acyl-carrier protein] reductase I: fabI.
10. Pimeloyl-[acyl-carrier protein] methyl ester <=> Pimeloyl-[acyl-carrier protein]. Pimeloyl-[acyl-carrier protein] methyl ester + H2O <=> Pimeloyl-[acyl-carrier protein] + Methanol (R09725, EC 3.1.1.85). Catalysed by pimeloyl-[acyl-carrier protein] methyl ester esterase: PMm318_A07170.

[Riboflavin biosynthesis, plants and bacteria, GTP => riboflavin/FMN/FAD (module M00125, complete in this genome)]
1. GTP <=> 2,5-Diamino-6-(5-phospho-D-ribosylamino)pyrimidin-4(3H)-one. GTP + 4 H2O <=> Formate + 2,5-Diamino-6-(5-phospho-D-ribosylamino)pyrimidin-4(3H)-one + 2 Orthophosphate (R00425, EC 3.5.4.25). Catalysed by GTP cyclohydrolase II: ribA (PMm318_A05610); 3,4-dihydroxy 2-butanone 4-phosphate synthase / GTP cyclohydrolase II: ribBA_1 (PMm318_A05670), ribBA_2 (PMm318_A33270), ribBA_3 (PMm318_A52560).
2. 2,5-Diamino-6-(5-phospho-D-ribosylamino)pyrimidin-4(3H)-one <=> 5-Amino-6-(5'-phosphoribosylamino)uracil. 2,5-Diamino-6-(5-phospho-D-ribosylamino)pyrimidin-4(3H)-one + H2O <=> 5-Amino-6-(5'-phosphoribosylamino)uracil + Ammonia (R03459, EC 3.5.4.26). Catalysed by diaminohydroxyphosphoribosylaminopyrimidine deaminase / 5-amino-6-(5-phosphoribosylamino)uracil reductase: ribD (PMm318_A05690).
3. 5-Amino-6-(5'-phosphoribosylamino)uracil <=> 5-Amino-6-(5'-phospho-D-ribitylamino)uracil. 5-Amino-6-(5'-phospho-D-ribitylamino)uracil + NADP+ <=> 5-Amino-6-(5'-phosphoribosylamino)uracil + NADPH + H+ (R03458, EC 1.1.1.193). Catalysed by diaminohydroxyphosphoribosylaminopyrimidine deaminase / 5-amino-6-(5-phosphoribosylamino)uracil reductase: ribD.
4. 5-Amino-6-(5'-phospho-D-ribitylamino)uracil <=> 5-Amino-6-(1-D-ribitylamino)uracil. 5-Amino-6-(5'-phospho-D-ribitylamino)uracil + H2O <=> 5-Amino-6-(1-D-ribitylamino)uracil + Orthophosphate (R07280, EC 3.1.3.104). Catalysed by FMN hydrolase / 5-amino-6-(5-phospho-D-ribitylamino)uracil phosphatase: PMm318_A10340.
5. New starting compound: D-Ribulose 5-phosphate <=> L-3,4-Dihydroxybutan-2-one 4-phosphate. D-Ribulose 5-phosphate <=> L-3,4-Dihydroxybutan-2-one 4-phosphate + Formate (R07281, EC 4.1.99.12). Catalysed by 3,4-dihydroxy 2-butanone 4-phosphate synthase / GTP cyclohydrolase II: ribBA_1, ribBA_2, ribBA_3.
6. 5-Amino-6-(1-D-ribitylamino)uracil + L-3,4-Dihydroxybutan-2-one 4-phosphate <=> 6,7-Dimethyl-8-(D-ribityl)lumazine. 5-Amino-6-(1-D-ribitylamino)uracil + L-3,4-Dihydroxybutan-2-one 4-phosphate <=> 6,7-Dimethyl-8-(D-ribityl)lumazine + 2 H2O + Orthophosphate (R04457, EC 2.5.1.78). Catalysed by 6,7-dimethyl-8-ribityllumazine synthase: ribE (PMm318_A05660), PMm318_A59490.
7. 6,7-Dimethyl-8-(D-ribityl)lumazine <=> Riboflavin. 2 6,7-Dimethyl-8-(D-ribityl)lumazine <=> Riboflavin + 5-Amino-6-(1-D-ribitylamino)uracil (R00066, EC 2.5.1.9). Catalysed by riboflavin synthase: PMm318_A05680.
8. Riboflavin <=> FMN. ATP + Riboflavin <=> ADP + FMN (R00549, EC 2.7.1.26). Catalysed by riboflavin kinase / FMN adenylyltransferase: ribF (PMm318_A04000).
9. FMN <=> FAD. ATP + FMN <=> Diphosphate + FAD (R00161, EC 2.7.7.2). Catalysed by riboflavin kinase / FMN adenylyltransferase: ribF.

[Leucine degradation, leucine => acetoacetate + acetyl-CoA (module M00036, complete in this genome)]
1. L-Leucine <=> 4-Methyl-2-oxopentanoate. L-Leucine + 2-Oxoglutarate <=> 4-Methyl-2-oxopentanoate + L-Glutamate (R01090, EC 2.6.1.42). Catalysed by branched-chain amino acid aminotransferase: PMm318_A21230, PMm318_A47060.
2. 4-Methyl-2-oxopentanoate + Enzyme N6-(lipoyl)lysine => [Dihydrolipoyllysine-residue (2-methylpropanoyl)transferase] S-(3-methylbutanoyl)dihydrolipoyllysine. 4-Methyl-2-oxopentanoate + Thiamin diphosphate <=> 3-Methyl-1-hydroxybutyl-ThPP + CO2 (R07601, EC 1.2.4.4). Catalysed by 2-oxoisovalerate dehydrogenase E1 component subunit alpha: PMm318_A47020; 2-oxoisovalerate dehydrogenase E1 component subunit beta: PMm318_A47030. Then: 3-Methyl-1-hydroxybutyl-ThPP + Enzyme N6-(lipoyl)lysine <=> [Dihydrolipoyllysine-residue (2-methylpropanoyl)transferase] S-(3-methylbutanoyl)dihydrolipoyllysine + Thiamin diphosphate (R07602, EC 1.2.4.4). Catalysed by 2-oxoisovalerate dehydrogenase E1 component subunit alpha: PMm318_A47020; 2-oxoisovalerate dehydrogenase E1 component subunit beta: PMm318_A47030.
3. [Dihydrolipoyllysine-residue (2-methylpropanoyl)transferase] S-(3-methylbutanoyl)dihydrolipoyllysine <=> 3-Methylbutanoyl-CoA + Enzyme N6-(dihydrolipoyl)lysine. 3-Methylbutanoyl-CoA + Enzyme N6-(dihydrolipoyl)lysine <=> CoA + [Dihydrolipoyllysine-residue (2-methylpropanoyl)transferase] S-(3-methylbutanoyl)dihydrolipoyllysine (R04097, EC 2.3.1.168). Catalysed by 2-oxoisovalerate dehydrogenase E2 component (dihydrolipoyl transacylase): PMm318_A47040.
4. Enzyme N6-(dihydrolipoyl)lysine <=> Enzyme N6-(lipoyl)lysine. Reaction R07618 (lpdA_1, lpdA_2, lpdA_3), as in step 6 of module M00009.
